gapseq_com (YunliEricHsieh/IMIC): glycerol-3-phosphate to fumarate electron transfer
Organism: an organism or community that the file does not name
6 reactions and 8 genes.
The model file names no subsystems; reactions are grouped by the subsystem or pathway that their identifiers have in BiGG, VMH, KEGG or MetaCyc, so a group may be only a fragment of its pathway.

1. fumarate reductase (MNXR99637_c8)
   Menaquinol 8-c0 + Fumarate-c0 => Succinate-c0 + Menaquinone 8-c0  (c 8)
   Genes: HLX50_21105 or HLX50_22315

2. succinate dehydrogenase (menaquinol 7:0 proton) (MNXR137659_c8_r)
   Succinate-c0 [c 8] + Menaquinone 7-e0 [extracellular space] => Fumarate-c0 [c 8] + mql7-e0 [extracellular space]
   Genes: HLX50_09540 or HLX50_09810

3. fumarate reductase (MNXR99639_c8)
   2-Demethylmenaquinol 8-c0 + Fumarate-c0 => 2-Demethylmenaquinone 8-c0 + Succinate-c0  (c 8)
   Genes: HLX50_21105 or HLX50_22315

4. fumarate reductase (MNXR153602_c8)
   Fumarate-c0 + Menaquinol6-c0 => Succinate-c0 + Menaquinone6-c0  (c 8)

5. succinate dehydrogenase (menaquinol 7:0 proton) (MNXR137659_c8)
   Fumarate-c0 [c 8] + mql7-e0 [extracellular space] => Succinate-c0 [c 8] + Menaquinone 7-e0 [extracellular space]
   Genes: HLX50_02025

6. succinate dehydrogenase (methylmenaquinol 7: 0proton) (MNXR137660_c8)
   Fumarate-c0 [c 8] + methymenaquinol 7-e0 [extracellular space] => Succinate-c0 [c 8] + methylmenaquinone 7-e0 [extracellular space]
   Genes: HLX50_02140 or HLX50_04245 or HLX50_08315

Genes: HLX50_21105, HLX50_22315, HLX50_02025, HLX50_02140, HLX50_04245, HLX50_08315, HLX50_09540, HLX50_09810